Citric acid cycle in Salmonella enterica subsp enterica serovar Enteritidis str CDC 2010K 1795
Subsystem of AGORA2 Salmonella enterica subsp enterica serovar Enteritidis str CDC 2010K 1795, a genome-scale metabolic model of Salmonella enterica subsp enterica serovar Enteritidis str CDC 2010K 1795, version 2.01. It holds 22 reactions and 34 genes.

reaction | equation | compartment | EC | gene rule | PMID
aconitase (half-reaction A, Citrate hydro-lyase) | Citrate <-> cis-Aconitate + H2O | cytosol | 4.2.1.3 | SEEE1795_RS27805 or (SEEE1795_RS41255 and SEEE1795_RS41255) | -
aconitase (half-reaction B, Isocitrate hydro-lyase) | cis-Aconitate + H2O <-> Isocitrate | cytosol | 4.2.1.3 | SEEE1795_RS27805 or (SEEE1795_RS41255 and SEEE1795_RS41255) | -
isocitrate dehydrogenase NAD irreversible | Isocitrate + NAD+ -> 2-Oxoglutarate + CO2 + NADH | cytosol | - | - | -
2-oxoglutarate dehydrogenase | 2-Oxoglutarate + H+ + Thiamine diphosphate -> 3-Carboxy-1-hydroxypropyl-ThPP + CO2 | cytosol | 1.2.4.2 | 886720.3.46_11.peg or 886720.3.47_12.peg or 886720.3.48_12.peg or 886720.3.817_13.peg | -
3-Carboxy-1-hydroxypropyl-ThPP:lipoamide | 3-Carboxy-1-hydroxypropyl-ThPP + lipoamide <-> S-Succinyldihydrolipoamide + Thiamine diphosphate | cytosol | 1.2.4.2 | 886720.3.46_11.peg or 886720.3.47_12.peg or 886720.3.48_12.peg or 886720.3.817_13.peg | -
Isocitrate Dehydrogenase (NADP) | Isocitrate + NADP+ -> 2-Oxoglutarate + CO2 + NADPH | cytosol | 1.1.1.42 | 886720.3.1033_7.peg | -
Isocitrate lyase | Isocitrate -> glyoxylate + Succinate | cytosol | 4.1.3.1 | 886720.3.2867_41.peg | -
succinate dehydrogenase | FAD + Succinate -> FADH2 + Fumarate | cytosol | - | - | -
fumarate reductase | Fumarate + Menaquinol 8 -> Menaquinone 8 + Succinate | cytosol | 1.3.99.1 | 886720.3.3012_26.peg or 886720.3.3013_24.peg | -
succinate dehydrogenase (irreversible) (menaquinone8) | Menaquinone 8 + Succinate -> Fumarate + Menaquinol 8 | cytosol | - | 886720.3.42_29.peg or 886720.3.43_33.peg | -
fumarate reductase | 2-Demethylmenaquinol 8 + Fumarate -> 2-Demethylmenaquinone 8 + Succinate | cytosol | 1.3.99.1 | 886720.3.3012_26.peg or 886720.3.3013_24.peg | -
succinate dehydrogenase (irreversible) | Ubiquinone-8 + Succinate -> Fumarate + Ubiquinol-8 | cytosol | 1.3.5.2 | 886720.3.42_29.peg or 886720.3.43_33.peg | -
fumarate reductase | Fumarate + Ubiquinol-8 -> Ubiquinone-8 + Succinate | cytosol | 1.3.99.1 | - | -
succinyl-CoA synthetase (ADP-forming) | ATP + CoA + Succinate <-> ADP + phosphate + Succinyl-CoA | cytosol | 6.2.1.5 | 886720.3.49_21.peg or 886720.3.50_20.peg | -
succinyl-CoA:enzyme N6-(dihydrolipoyl)lysine S-succinyltransferase, irreversible | dihydrolipoamide + Succinyl-CoA -> S-Succinyldihydrolipoamide + CoA | cytosol | - | 886720.3.46_11.peg or 886720.3.47_12.peg or 886720.3.48_12.peg or 886720.3.817_13.peg | -
Fumarase | Fumarate + H2O <-> L-malate | cytosol | 4.2.1.2 | 886720.3.2973_35.peg or 886720.3.2998_36.peg or 886720.3.3403_34.peg or 886720.3.3404_36.peg | -
Malate Dehydrogenase | L-malate + NAD+ <-> H+ + NADH + Oxaloacetate | cytosol | 1.1.1.299, 1.1.1.37 | 886720.3.2635_38.peg | -
Oxaloacetate synthase, reversible | Citrate + CoA + H+ <-> Acetyl-CoA + H2O + Oxaloacetate | cytosol | 2.3.3.1, 2.3.3.3, 4.1.3.7 | 886720.3.41.peg | -
phosphoenolpyruvate carboxykinase | ATP + Oxaloacetate -> ADP + CO2 + Phosphoenolpyruvate | cytosol | 4.1.1.49 | SEEE1795_RS25795 | -
malic enzyme (NAD) | L-malate + NAD+ -> CO2 + NADH + Pyruvate | cytosol | 1.1.1.38 | SEEE1795_RS40425 | -
Citrate Lyase | Citrate -> Acetate + Oxaloacetate | cytosol | 4.1.3.6 | (SEEE1795_RS28300 or SEEE1795_RS30220) or (SEEE1795_RS30225 or SEEE1795_RS28295) or (SEEE1795_RS28305 or SEEE1795_RS30215) | -
succinate dehyrdogenase | FADH2 + Ubiquinone-8 <-> FAD + Ubiquinol-8 | cytosol | 1.3.99.1 | ((SEEE1795_RS38240 or SEEE1795_RS24220) and (SEEE1795_RS24225 or SEEE1795_RS38235)) or SEEE1795_RS24210 or SEEE1795_RS24215 | -